Benzoate degradation - Paenibacillus sp. FSL R7-0273
KEGG pathway paea00362
Organism: Paenibacillus sp. FSL R7-0273 (Prokaryotes > Bacteria > Bacilli > Paenibacillus)
Projected from a reference pathway through KEGG orthologs, so not all of it need apply to this organism.
Class: Metabolism > Xenobiotics biodegradation and metabolism

[Reactions]
  Cyclohexane-1-carboxylate => trans-4-Hydroxycyclohexanecarboxylate. Cyclohexane-1-carboxylate + 2 Reduced ferredoxin + Oxygen + 2 H+ <=> trans-4-Hydroxycyclohexanecarboxylate + 2 Oxidized ferredoxin + H2O (R13327, EC 1.14.15.40). Catalysed by ferredoxin, 2Fe-2S: R70723_21415.
  Catechol => 2-Hydroxymuconate semialdehyde. Catechol + Oxygen <=> 2-Hydroxymuconate semialdehyde (R00816, EC 1.13.11.2). Catalysed by catechol 2,3-dioxygenase: R70723_13155.
  4-Hydroxy-2-oxopentanoate => Acetaldehyde + Pyruvate. Acetaldehyde + Pyruvate <=> 4-Hydroxy-2-oxopentanoate (R00750, EC 4.1.3.39). Catalysed by 4-hydroxy 2-oxovalerate aldolase: R70723_06510.
  2-Carboxy-2,5-dihydro-5-oxofuran-2-acetate <=> 2-Oxo-2,3-dihydrofuran-5-acetate. 2-Carboxy-2,5-dihydro-5-oxofuran-2-acetate <=> 2-Oxo-2,3-dihydrofuran-5-acetate + CO2 (R03470, EC 4.1.1.44). Catalysed by 4-carboxymuconolactone decarboxylase: R70723_21555.
  (S)-3-Hydroxybutanoyl-CoA => Acetoacetyl-CoA. (S)-3-Hydroxybutanoyl-CoA + NADP+ <=> Acetoacetyl-CoA + NADPH + H+ (R01976, EC 1.1.1.157). Catalysed by 3-hydroxybutyryl-CoA dehydrogenase: R70723_21130.
  3-Sulfocatechol => 2-Hydroxymuconate. 3-Sulfocatechol + Oxygen + H2O <=> 2-Hydroxymuconate + Sulfite (R07795, EC 1.13.11.2). Catalysed by catechol 2,3-dioxygenase: R70723_13155.
